Lipopolysaccharide Biosynthesis / Recycling in an organism that the file does not name
Subsystem of test_dfba_model (Halo-GEM), a genome-scale metabolic model of an organism that the file does not name. It holds 28 reactions and 27 genes.

reaction | equation | compartment | EC | gene rule | PMID
Sedoheptulose 7-phosphate isomerase (No1) | Sedoheptulose 7-phosphate + 2.7013e-05 prot_TD01GL002314 -> D-Glycero-D-manno-heptose 7-phosphate | cytosol | 5.3.1.28 | TD01GL002314 | -
D-glycero-D-manno-heptose 7-phosphate kinase | ATP + D-Glycero-D-manno-heptose 7-phosphate -> ADP + H+ + D-Glycero-D-manno-heptose 1,7-bisphosphate | cytosol | - | TD01GL000018 | -
D-glycero-D-manno-heptose 1,7-bisphosphate phosphatase | H2O + D-Glycero-D-manno-heptose 1,7-bisphosphate -> Phosphate + D-Glycero-D-manno-heptose 1-phosphate | cytosol | - | TD01GL000005 | -
D-glycero-D-manno-hepose 1-phosphate adenyltransferase (No1) | ATP + D-Glycero-D-manno-heptose 1-phosphate + H+ + 0.00126823 prot_TD01GL000018 -> ADP-D-glycero-D-manno-heptose + Diphosphate | cytosol | 2.7.7.70 | TD01GL000018 | -
ADP-D-glycero-D-manno-heptose epimerase (No1) | ADP-D-glycero-D-manno-heptose + 1.00863e-07 prot_TD01GL000009 -> ADP-L-glycero-D-manno-heptose | cytosol | 5.1.3.20 | TD01GL000009 | -
Heptosyltransferase II (LPS core synthesis) | ADP-L-glycero-D-manno-heptose + Heptosyl-kdo2-lipidA -> ADP + Heptosyl-heptosyl-kdo2-lipidA + H+ | cytosol | - | TD01GL000010 | -
Heptosyltransferase III (LPS core synthesis) | ADP-L-glycero-D-manno-heptose + Phospho-heptosyl-heptosyl-kdo2-lipidA -> ADP + Heptosyl-phospho-heptosyl-heptosyl-kdo2-lipidA + H+ | cytosol | - | TD01GL000017 | -
3-deoxy -D-manno-octulosonic -acid 8-phosphate synthase (No1) | D-Arabinose 5-phosphate + H2O + Phosphoenolpyruvate + 2.24131e-07 prot_TD01GL000732 -> 3-Deoxy-D-manno-octulosonate 8-phosphate + Phosphate | cytosol | 2.5.1.55 | TD01GL000732 | -
3-deoxy-manno-octulosonate-8-phosphatase (No1) | 3-Deoxy-D-manno-octulosonate 8-phosphate + H2O + 9.37544e-05 prot_TD01GL002338 -> Phosphate + 3-Deoxy-D-manno-2-octulosonate | cytosol | 3.1.3.45 | TD01GL002338 | -
3-deoxy-manno-octulosonate cytidylyltransferase (No1) | CTP + 3-Deoxy-D-manno-2-octulosonate + 1.54129e-07 prot_TD01GL002280 -> CMP-3-deoxy-D-manno-octulosonate + Diphosphate | cytosol | 2.7.7.38 | TD01GL002280 | -
3-deoxy-D-manno-octulosonic acid transferase (No1) | CMP-3-deoxy-D-manno-octulosonate + 2,3,2'3'-Tetrakis(beta-hydroxymyristoyl)-D-glucosaminyl-1,6-beta-D-glucosamine 1,4'-bisphosphate + 1.94194e-07 prot_TD01GL000019 -> CMP + KDO-lipid IV(A) + H+ | cytosol | 2.4.99.12 | TD01GL000019 | -
3-deoxy-D-manno-octulosonic acid transferase (No1) | CMP-3-deoxy-D-manno-octulosonate + KDO-lipid IV(A) + 1.95555e-06 prot_TD01GL000019 -> CMP + KDO(2)-lipid IV(A) + H+ | cytosol | 2.4.99.13 | TD01GL000019 | -
Endotoxin Synthesis (palmitoleoyl ACP) | KDO(2)-lipid IV(A) + Cis-hexadec-9-enoyl-[acyl-carrier protein] (n-C16:1) -> Acyl carrier protein + KDO(2)-lipid IV(A) with palmitoleoyl | cytosol | - | TD01GL002921 | -
UDP-N-acetylglucosamine acyltransferase (reversible) (No1) | Acyl carrier protein + UDP-3-O-(3-hydroxytetradecanoyl)-N-acetylglucosamine + 1.11958e-06 prot_TD01GL000535 + 0.0364379 prot_TD01GL002266 -> (R)-3-Hydroxytetradecanoyl-[acyl-carrier protein] + UDP-N-acetyl-D-glucosamine | cytosol | 2.3.1.129 | TD01GL000535 and TD01GL002266 | -
UDP-N-acetylglucosamine acyltransferase (No1) | (R)-3-Hydroxytetradecanoyl-[acyl-carrier protein] + UDP-N-acetyl-D-glucosamine + 4.97134e-08 prot_TD01GL000535 + 1.14479e-05 prot_TD01GL002266 -> Acyl carrier protein + UDP-3-O-(3-hydroxytetradecanoyl)-N-acetylglucosamine | cytosol | 2.3.1.129 | TD01GL000535 and TD01GL002266 | -
UDP-3-O-acetylglucosamine deacetylase (No1) | H2O + UDP-3-O-(3-hydroxytetradecanoyl)-N-acetylglucosamine + 2.63856e-05 prot_TD01GL002295 -> Acetate + UDP-3-O-(3-hydroxytetradecanoyl)-D-glucosamine | cytosol | 3.5.1.108 | TD01GL002295 | -
UDP-3-O-(3-hydroxymyristoyl)glucosamine acyltransferase (No1) | (R)-3-Hydroxytetradecanoyl-[acyl-carrier protein] + UDP-3-O-(3-hydroxytetradecanoyl)-D-glucosamine + 2.61497e-08 prot_TD01GL000533 -> Acyl carrier protein + UDP-2,3-bis(3-hydroxytetradecanoyl)glucosamine + H+ | cytosol | 2.3.1.191 | TD01GL000533 | -
UDP-sugar hydrolase (No1) | H2O + UDP-2,3-bis(3-hydroxytetradecanoyl)glucosamine + 0.000142196 prot_TD01GL001742 -> 2,3-Bis(3-hydroxytetradecanoyl)-beta-D-glucosaminyl 1-phosphate + 2 H+ + UMP | cytosol | 3.6.1.54 | TD01GL001742 | -
Lipid A disaccaride synthase (No1) | 2,3-Bis(3-hydroxytetradecanoyl)-beta-D-glucosaminyl 1-phosphate + UDP-2,3-bis(3-hydroxytetradecanoyl)glucosamine + 8.39648e-06 prot_TD01GL000536 -> Lipid A Disaccharide + H+ + UDP | cytosol | 2.4.1.182 | TD01GL000536 | -
Tetraacyldisaccharide 4'kinase (No1) | ATP + Lipid A Disaccharide + 3.52846e-06 prot_TD01GL002282 -> ADP + 2,3,2'3'-Tetrakis(beta-hydroxymyristoyl)-D-glucosaminyl-1,6-beta-D-glucosamine 1,4'-bisphosphate + H+ | cytosol | 2.7.1.130 | TD01GL002282 | -
Glucosyltransferase I (LPS core synthesis) | UDPglucose + Inner core oligosaccharide lipid A (E coli) -> Glucosyl-inner core oligosaccharide lipid A + H+ + UDP | cytosol | - | TD01GL000013 | -
Lipid (cold) A transport via ABC system (periplasm) | ATP [cytosol] + H2O [cytosol] + Cold adapted KDO(2)-lipid (A) [cytosol] -> ADP [cytosol] + Phosphate [cytosol] + Cold adapted KDO(2)-lipid (A) [periplasm] + H+ [cytosol] | several | - | TD01GL002283 | -
Lipid A transport via ABC system (periplasm) | ATP [cytosol] + KDO(2)-lipid (A) [cytosol] + H2O [cytosol] -> ADP [cytosol] + KDO(2)-lipid (A) [periplasm] + Phosphate [cytosol] + H+ [cytosol] | several | - | TD01GL002283 | -
Core oligosaccharide lipid A transport via ABC system (periplasm) | ATP [cytosol] + H2O [cytosol] + Core oligosaccharide lipid A [cytosol] -> ADP [cytosol] + Phosphate [cytosol] + Core oligosaccharide lipid A [periplasm] + H+ [cytosol] | several | - | TD01GL002283 | -
Rhamanosyl-N-acetylglucosamyl-undecaprenyl diphosphate O-acetyltransferase (LPS O16 antigen biosynthesis) | Acetyl-CoA + Rhamanosyl-N-acetylglucosamyl-undecaprenyl diphosphate -> CoA + O-acetyl-rhamanosyl-N-acetylglucosamyl-undecaprenyl diphosphate | cytosol | - | TD01GL002511 | -
KDO(2)-lipid IV A transport via ABC system (periplasm to extracellular) | ATP [cytosol] + H2O [cytosol] + KDO(2)-lipid IV(A) [periplasm] -> ADP [cytosol] + Phosphate [cytosol] + kdo2-lipid iva [extracellular space] + H+ [cytosol] | several | - | TD01GL000592 and TD01GL000593 and TD01GL002340 and TD01GL002341 and TD01GL002916 | -
UDP-4''-ketopentose:UDP-4-amino-4-deoxy-L-arabinose aminotransferase (No1) | UDP-4-keto-pyranose + L-Glutamate + 0.0414166 prot_TD01GL003259 -> 2-Oxoglutarate + Uridine 5''-diphospho-{beta}-4-deoxy-4-amino-L-arabinose | cytosol | 2.6.1.87 | TD01GL003259 | -
UDP-4''-ketopentose:UDP-4-amino-4-deoxy-L-arabinose aminotransferase (reversible) (No1) | 2-Oxoglutarate + Uridine 5''-diphospho-{beta}-4-deoxy-4-amino-L-arabinose + 3.1675e-06 prot_TD01GL003259 -> UDP-4-keto-pyranose + L-Glutamate | cytosol | 2.6.1.87 | TD01GL003259 | -

Genes: TD01GL000019, TD01GL001742, TD01GL000536, TD01GL002282, TD01GL002280, TD01GL002921, TD01GL000535, TD01GL002266, TD01GL000018, TD01GL000005, TD01GL002314, TD01GL000732, TD01GL002338, TD01GL000009, TD01GL000533, TD01GL002295, TD01GL000013, TD01GL002283, TD01GL002511, TD01GL003259, TD01GL000010, TD01GL000017, TD01GL000592, TD01GL000593, TD01GL002340, TD01GL002341, TD01GL002916